Path2Models BMID000000142640: Carbon fixation pathways in prokaryotes
Organism: Helicobacter pylori (strain 908)
15 reactions and 24 genes.
The model assigns no subsystems; reactions are grouped by the KEGG pathway of their KEGG reaction, so a group may be only a fragment of its pathway. Arrows are two-way because the pipeline did not curate directions.

reaction | equation | compartment | EC | gene rule | PMID
MNXR3972_i: 2-oxoglutarate:ferredoxin oxidoreductase (decarboxylating) | 2 H(+) + CO(2) + 2 reduced ferredoxin + succinyl-CoA(5-) <-> CoA + 2 oxidized ferredoxin + 2-oxoglutarate | intracellular | 1.2.7.3 | hp908_0598 or hp908_0599 or hp908_0600 or hp908_0601 | -
MNXR31729_i: Isocitrate:NADP+ oxidoreductase (decarboxylating) | CO(2) + 2-oxoglutarate + NADPH <-> NADP(+) + isocitrate(3-) | intracellular | 1.1.1.42 | hp908_0030 | -
MNXR30609_i: isocitrate hydro-lyase (cis-aconitate-forming) | H2O + cis-aconitate(3-) <-> isocitrate(3-) | intracellular | 4.2.1.3 | hp908_0794 | -
MNXR3642_i: 5,10-methylenetetrahydrofolate:NADP+ oxidoreductase | (6R)-5,10-methylenetetrahydrofolate + NADP(+) <-> (6R)-5,10-methenyltetrahydrofolate + NADPH | intracellular | 1.5.1.5 | hp908_0584 | -
MNXR3641_i: 5,10-Methenyltetrahydrofolate 5-hydrolase (decyclizing) | H2O + (6R)-5,10-methenyltetrahydrofolate <-> H(+) + 10-formyltetrahydrofolate(2-) | intracellular | 3.5.4.9, 6.3.4.3 | hp908_0584 | -
MNXR56605_i: pyruvate:ferredoxin 2-oxidoreductase (CoA-acetylating) | H(+) + CO(2) + reduced ferredoxin + acetyl-CoA(4-) <-> CoA + oxidized ferredoxin + pyruvate | intracellular | 1.2.7.-, 1.2.7.1 | hp908_1103 or hp908_1104 or hp908_1105 or hp908_1106 | -
MNXR4414_i: ATP:pyruvate,water phosphotransferase | H2O + pyruvate + ATP <-> 2 H(+) + AMP + phosphoenolpyruvate + phosphate | intracellular | 2.7.9.2 | hp908_0130 | -
MNXR443_i: citrate hydro-lyase (cis-aconitate-forming) | H2O + cis-aconitate(3-) <-> citrate | intracellular | 4.2.1.3, 4.2.1.4 | hp908_0794 | -
MNXR389_i: acetyl-CoA:oxaloacetate C-acetyltransferase [(pro-S)-carboxymethyl-forming, ADP-phosphorylating] | CoA + citrate + ATP <-> acetyl-CoA(4-) + oxaloacetate + ADP + phosphate | intracellular | 2.3.3.8, 4.1.3.6 | hp908_0029 | -
MNXR341_i: Acetyl-CoA:acetyl-CoA C-acetyltransferase | CoA + acetoacetyl-CoA(4-) <-> 2 acetyl-CoA(4-) | intracellular | 2.3.1.16, 2.3.1.9 | hp908_0708 | -
MNXR4502_i: acetyl-CoA:phosphate acetyltransferase | CoA + acetyl phosphate(2-) <-> acetyl-CoA(4-) + phosphate | intracellular | 2.3.1.8 | hp908_0918 | -
MNXR358_i: Acetyl-CoA:carbon-dioxide ligase (ADP-forming) | H(+) + malonyl-CoA(5-) + ADP + phosphate <-> acetyl-CoA(4-) + ATP + bicarbonate | intracellular | 6.4.1.2 | hp908_0562 or hp908_0965 or hp908_1076 or hp908_1077 | -
MNXR390_i: ATP:acetate phosphotransferase | acetyl phosphate(2-) + ADP <-> acetate + ATP | intracellular | 2.7.2.1, 2.7.2.15 | hp908_0917 | -
MNXR55430_i: Succinate:(acceptor) oxidoreductase | H(+) + succinate(2-) + FAD <-> H(+) + FADH2 + fumarate(2-) | intracellular | 1.3.5.1, 1.3.99.1 | hp908_0200 or hp908_0201 or hp908_0202 | -
MNXR2338_i: (S)-malate hydro-lyase (fumarate-forming) | H2O + fumarate(2-) <-> (S)-malate | intracellular | 4.2.1.2 | hp908_1325 | -

Genes: hp908_1103, hp908_1104, hp908_1105, hp908_1106, hp908_0598, hp908_0599, hp908_0600, hp908_0601, hp908_1325, hp908_0794, hp908_0708, hp908_0918, hp908_0917, hp908_0030, hp908_0130, hp908_0562, hp908_0965, hp908_1076, hp908_1077, hp908_0200, hp908_0201, hp908_0202, hp908_0584, hp908_0029